One subsystem of HS_578T (SysBioChalmers/EnzymeConstrained_humanModels), a genome-scale metabolic model of Homo sapiens: 15 reactions and 370 genes.

1. Carboxylesterase, EC 3.1.1.1, 3.1.1.84, 3.1.1.56
   cocaine + H2O -> benzoate + ecgonine-methyl ester + H+  (cytosol)
   Genes: CES2 or CES1

2. HMR_8645, EC 3.1.1.84
   cocaine + H2O -> benzoate + ecgonine-methyl ester + H+  (endoplasmic reticulum)
   Genes: CES2

3. HMR_9474, EC 2.1.1.6
   hippurate + SAM -> O-methylhippurate + SAH  (cytosol)
   Genes: COMT or LRRC51 or TOMT
   Evidence: PMID 4436409

4. GTP:5-Hydroxy-L-Lysine O-Phosphotransferase, EC 2.7.1.81
   GTP + L-hydroxylysine <-> GDP + 5-Phosphonooxy-L-lysine  (cytosol)
   Genes: HYKK

5. 5-Phosphonooxy-L-Lysine Phospho-Lyase, EC 4.2.3.134
   H2O + 5-Phosphonooxy-L-lysine -> 2-aminoadipate 6-semialdehyde + H+ + NH3 + Pi  (cytosol)
   Genes: PHYKPL

6. HMR_9571, EC 2.3.2.2
   gamma-glutamyl-beta-cyanoalanine + H2O -> glutamate + H+ + L-3-cyanoalanine  (extracellular)
   Genes: GGT5 or GGT1 or GGT7 or GGTLC3
   Evidence: PMID 1968061

7. HMR_9572, EC 2.3.2.2
   glutamate + 2 H+ + L-3-cyanoalanine -> CO2 + gamma-glutamyl-3-aminopropiononitrile + H2O  (extracellular)
   Genes: GGT5 or GGT1 or GGT7 or GGTLC3
   Evidence: PMID 1968061

8. HMR_9488, EC 2.7.11.19
   2 [phosphorylase B] + 4 ATP -> [phosphorylase A] + 4 ADP  (cytosol)
   Genes: PHKA2 or CALM2 or PHKG2 or CALM3 or CALM1

9. HMR_9489, EC 3.1.3.17
   [phosphorylase A] + 4 H2O -> 2 [phosphorylase B] + 4 Pi  (cytosol)

10. HMR_9493, EC 2.7.11.18
   m00190c + ATP -> [myosin light chain]-phosphate + ADP  (cytosol)
   Genes: MYLK or OBSL1

11. HMR_9494, EC 3.1.3.53
   [myosin light chain]-phosphate + H2O -> m00190c + Pi  (cytosol)

12. HMR_9516, EC 3.1.3.43
   [pyruvate dehydrogenase (acetyl transferring)]-phosphate + H2O -> [pyruvate dehydrogenase (acetyl transferring)] + Pi  (cytosol)
   Genes: PDP1 or PDP2

13. HMR_9517, EC 2.7.11.2
   [pyruvate dehydrogenase (acetyl transferring)] + ATP -> [pyruvate dehydrogenase (acetyl transferring)]-phosphate + ADP + H+  (cytosol)
   Genes: PDK2 or PDK3 or PDK1

14. HMR_9577, EC 2.7.11.1, 2.7.11.8, 2.7.11.9, 2.7.11.10, 2.7.11.11, 2.7.11.12, 2.7.11.13, 2.7.11.17, 2.7.11.21, 2.7.11.22, 2.7.11.24, 2.7.11.25, 2.7.11.30, 2.7.12.1, 2.7.12.2
   [protein] + ATP -> ADP + phosphoprotein  (cytosol)
   Genes: (TGFBR1 and TGFBR2) or (IKBKB and CHUK) or (CSNK2A2 and CSNK2A1) or (CDK8 and CDK19) or (RAF1 and BRAF) or CAMKK1 or PRKAR2B or MAP3K14 or MAP3K9 or CDKL3 or MARK4 or CDKL5 or CAMK1G or CDK11A or DYRK4 or MAP4K3 or MAP4K5 or CLK1 or VRK2 or MAP2K3 or DAPK2 or TRIO or MAPK9 or EIF2AK2 or CDK14 or RIOK2 or CDK17 or WNK1 or HIPK2 or PKN2 or MAP2K4 or SLK or CDK13 or ROCK1 or MAST4 or MAPK6 or TESK2 or CSNK2A2 or MAP4K4 or RPS6KA2 or PRKACA or SPEG or MARK2 or STK10 or MAP3K13 or NUAK1 or MARK3 or MAP2K7 or ARAF or MKNK1 or MOK or STK17B or ULK2 or MAP3K4 or MAST2 or EIF2AK1 or NLK or AURKA or MAPKAPK5 or MAP3K20 or MAP3K1 or SRPK1 or CDC7 or MAST3 or MKNK2 or MAPK1 or CDKL1 or VRK1 or RPS6KA5 or STK4 or CSNK2A1 or RIOK3 or PIM2 or CDK16 or STK24 or MAPK3 or SGK3 or RIPK2 or STK3 or DMPK or VRK3 or AURKC or AKT2 or PRKD2 or MAST1 or CDK6 or PRKAG2 or LIMK1 or TESK1 or MAPK8 or BMPR1A or MAP3K8 or RPS6KB1 or PRKAR1A or HIPK3 or CAMKK2 or MAPK14 or STK38 or CILK1 or PRP4K or TTK or CERT1 or CLK4 or CSNK1A1 or PRKAR2A or NEK11 or MAPKAPK3 or ACVR2B or NEK4 or ACVR1 or STK16 or PASK or STK25 or PRKD3 or AAK1 or AKT3 or CDK18 or NEK2 or RPS6KA1 or STK11 or SGK1 or NEK6 or NEK9 or MASTL or ACVR2A or CIT or PKN1 or CDK2 or RIOK1 or GTF2F1 or STK35 or MAP2K2 or DYRK2 or PKMYT1 or EIF2AK4 or PRKCSH or PAK4 or MAP3K10 or LATS1 or PRKAB2 or PRKAA1 or DSTYK or DCLK1 or CSNK1G2 or CDK7 or IRAK2 or CAMK1 or ROCK2 or TAOK3 or SRPK2 or MAP3K7 or CDK4 or ACVR1B or NEK3 or RPS6KC1 or CDK9 or PRPF4 or PIM1 or RIPK1 or NEK1 or MAP2K5 or CDK15 or BMP2K or MAP3K12 or TSSK4 or ULK3 or PDPK1 or MINK1 or CSNK1D or AKT1 or PLK4 or MAP3K6 or PRKACB or DYRK3 or CDC42BPA or CAMK2D or PLK2 or TLK2 or CASK or TAF1 or CAMK2G or PAK1 or ATM or CHEK1 or TAOK2 or LATS2 or CSNK1G3 or NEK7 or UHMK1 or CAMK4 or STK32B or PRKCA or LRRK1 or TNIK or CDK20 or BUB1B or SMG1 or DYRK1A or PINK1 or PSKH1 or KALRN or PKN3 or BRSK1 or TAOK1 or SIK3 or NEK8 or RPS6KA4 or MAPKAPK2 or HIPK1 or STK36 or NUAK2 or PRKCI or SNRK or PRKCD or STK17A or CDK5 or FASTK or MELK or STK32C or ILK or WEE1 or MAPK7 or PLK1 or CDK12 or DAPK3 or ULK4 or MAP4K2 or PBK or MLKL or MAP2K1 or CSNK1G1 or BUB1 or MAP3K2 or SIK2 or CDK1 or DCLK2 or PRKCE or EIF2AK3 or TP53RK or OXSR1 or MAP3K11 or PLK3 or BRSK2 or ATR or RPS6KB2 or CLK2 or ULK1 or RPS6KA3 or ERN1 or GAK or AURKB or CLK3 or PAK2 or LIMK2 or RIPK4 or TBK1 or CHEK2 or PRKX or IRAK1 or PRKD1 or CDK10 or MAPK11 or PRKG1 or BCR or MAPK12 or PRKAR1B or PIK3R4 or MAP3K5 or IRAK4 or PIM3 or TLK1 or STK39 or CDC42BPB or MAP3K3 or BMPR2 or WHR1 or CSNK2B or STK38L or CSNK1E or CDK11B or CDK3 or PRKDC or IKBKE

15. HMR_9578, EC 3.1.3.16
   H2O + phosphoprotein -> [protein] + Pi  (cytosol)
   Genes: (PPP3CA and PPP3R1) or (PPP2R1A and PPP2CA) or (PPP2CB and PPP2R1A and PPP2R2A) or PPP5C or PHLPP2 or CTDP1 or PPP2R3A or DUSP12 or PHLPP1 or SSH1 or PPM1F or CDKN3 or PPM1A or PPP3CB or DUSP3 or PTPMT1 or DUSP16 or EPM2A or DUSP22 or PPM1G or PPP6C or PPP1R3C or DUSP1 or PPP3CC or RPAP2 or STYXL1 or ILKAP or PPP2R1B or PPM1B or DUSP5 or DUSP6 or SSH2 or DUSP10 or DUSP11 or CTDSP1 or CTDSPL or DUSP15 or PPP4C or DUSP2 or DUSP23 or SSU72 or PPM1K or DUSP7 or PPM1M or UBLCP1 or DUSP18 or ENSG00000167393 or PPM1D or PPP1CA or SSH3 or CTDSP2 or PPP1R2 or DUSP8 or PPP1CC or DUSP28 or PPP1CB or PGAM5 or DUSP14

Subsystem: Isolated